SRR9205705.asm1 (Gibbons-Lab/2021_microbiome_course_data): Starch and sucrose metabolism
Organism: an organism or community that the file does not name
10 reactions and 11 genes.
The model file names no subsystems; reactions are grouped by the subsystem or pathway that their identifiers have in BiGG, VMH, KEGG or MetaCyc, so a group may be only a fragment of its pathway.

1. Beta-glucosidase (BGLA), EC 3.2.1.21, 3.2.1.74
   Cellobiose + H2O <=> 2 D-Glucose  (cytosol)
   Genes: k141_62_175 or k141_71_68

2. Maltose 6  phosphate glucosidase (MAL6PG), EC 3.2.1.122
   H2O + Maltose 6'-phosphate <=> D-Glucose 6-phosphate + D-Glucose  (cytosol)

3. Beta-glucoside kinase (BGLK)
   ATP + Cellobiose + H2O => ADP + D-Glucose 6-phosphate + D-Glucose + H+  (cytosol)
   Genes: k141_62_38

4. RXN-12960 (MAK)
   ATP + Maltose <=> ADP + H+ + Alpha-maltose 1-phosphate  (cytosol)
   Genes: k141_16_26

5. Maltosyltransferase  4 units specific (MALTT)
   2 Alpha-maltose 1-phosphate => Glycogen 4 units linear glucan + 2 Phosphate  (cytosol)

6. 1 4 alpha glucan branching enzyme  glyg4n   bglyg4n (GLBRAN3)
   Glycogen 4 units linear glucan => Branching glycogen 4 units  (cytosol)

7. Glycogen debranching enzyme  bglyg4n   glyg4n (GLDBRAN3)
   Branching glycogen 4 units => Glycogen 4 units linear glucan  (cytosol)
   Genes: k141_54_187

8. Isoamylase (ISOAML)
   Branching glycogen 4 units + H2O => Maltotetraose  (cytosol)
   Genes: k141_54_187

9. Alpha glucosidase (MALT), EC 3.2.1.20
   H2O + Maltose => 2 D-Glucose  (cytosol)
   Genes: k141_16_18 or k141_16_26 or k141_16_27 or k141_16_28 or k141_42_102 or k141_75_85

10. MNXR86162 (PEPA)
   Maltose + Phosphate => H2O + Maltose 6'-phosphate  (cytosol)
   Genes: k141_35_43